One subsystem of iBsu1147_modify-checkpoint (tibbdc/ecBSU1), a genome-scale metabolic model of Bacillus subtilis subsp. subtilis str. 168: 67 reactions and 72 genes.
The model file names no subsystems; reactions are grouped by the subsystem or pathway that their identifiers have in BiGG, VMH, KEGG or MetaCyc, so a group may be only a fragment of its pathway.

- (R)-Malate + NAD+ → CO2 + NADH + Pyruvate in the cytosol. D-malic enzyme (EC 1.1.1.83)|Tartrate decarboxylase (EC 4.1.1.73)|Tartrate dehydrogenase (EC 1.1.1.93), encoded by ycsA.
- N-Acetylneuraminate ⇌ N-Acetyl-D-mannosamine + Pyruvate in the cytosol. N-Acetylneuraminate lyase (EC 4.1.3.3), no gene assigned.
- H2O + UDP-glucose → D-Glucose 1-phosphate + UMP in the cytosol. 5'-nucleotidase (EC 3.1.3.5)|UDP-sugar hydrolase (EC 3.6.1.45), encoded by yunD.
- UDP-glucose ⇌ UDP-D-galactose in the cytosol. UDP-glucose 4-epimerase (EC 5.1.3.2), encoded by galE.
- H2O + UDP-D-galactose → alpha-D-Galactose 1-phosphate + UMP in the cytosol. 5'-nucleotidase (EC 3.1.3.5)|UDP-sugar hydrolase (EC 3.6.1.45), encoded by yunD.
- Methanol + NAD+ ⇌ Formaldehyde + H+ + NADH in the cytosol. Alcohol dehydrogenase (methanol) (EC 1.1.1.244), no gene assigned.
- H2O + Alpha,alpha'-Trehalose 6-phosphate ⇌ D-Glucose 6-phosphate + D-Glucose in the cytosol. Trehalose-6-phosphate hydrolase (EC 3.2.1.93), encoded by treA.
- 6-Phospho-beta-D-glucosyl-(1,4)-D-glucose + H2O ⇌ D-Glucose 6-phosphate + D-Glucose in the cytosol. 6-phospho-beta-glucosidase (EC 3.2.1.86), encoded by licH or bglA.
- H2O + Sucrose 6-phosphate ⇌ D-Fructose + D-Glucose 6-phosphate in the cytosol. Sucrose-6-phosphate hydrolase (EC 3.2.1.26), encoded by sacA.
- ATP + D-Fructose → ADP + D-Fructose 6-phosphate in the cytosol. Fructokinase (EC 2.7.1.4), encoded by gmuE or ydjE.
- D-Mannose 6-phosphate ⇌ D-Fructose 6-phosphate in the cytosol. Mannose-6-phosphate isomerase (EC 5.3.1.8), encoded by manA or pmiA or gmuF.
- D-Mannitol 1-phosphate + NAD+ ⇌ D-Fructose 6-phosphate + H+ + NADH in the cytosol. Mannitol-1-phosphate 5-dehydrogenase (EC 1.1.1.17), encoded by mtlD.
- Arbutin 6-phosphate + H2O ⇌ D-Glucose 6-phosphate + p-Benzenediol in the cytosol. 6-phospho-beta-glucosidase (EC 3.2.1.86), encoded by bglA.
- H2O + Maltotriose ⇌ D-Glucose + Maltose in the cytosol. Oligo-1,6-glucosidase (EC 3.2.1.10);Neopullulanase (EC 3.2.1.135)(BSU34560), encoded by mdxL or ycdG.
- Acetyl-CoA + Maltose → Acetyl-maltose + CoA in the cytosol. Maltose O-acetyltransferase (EC 2.3.1.79), encoded by maa.
- ATP + Glycerol → ADP + sn-Glycerol 3-phosphate in the cytosol. Glycerol kinase (EC 2.7.1.30), encoded by glpK.
- H+ + Orthophosphate + Propanoyl-CoA ⇌ CoA + Propanoyl phosphate in the cytosol. Phosphate acetyltransferase (EC 2.3.1.8), encoded by pta.
- Glycerol + NAD+ ⇌ Glycerone + H+ + NADH in the cytosol. Glycerol dehydrogenase (EC 1.1.1.6), no gene assigned.
- Glycerol + NAD+ ⇌ D-Glyceraldehyde + H+ + NADH in the cytosol. Alcohol dehydrogenase (EC 1.1.1.1);alcohol dehydrogenase(BSU26970), encoded by yogA or adhB or yhfP or adhA.
- ATP + D-Galactose → ADP + alpha-D-Galactose 1-phosphate in the cytosol. Galactokinase (EC 2.7.1.6), encoded by galK.
- 2-Phosphoglycolate + H2O → Glycolate + H+ + Orthophosphate in the cytosol. Phosphoglycolate phosphatase (EC 3.1.3.18), no gene assigned.
- ATP + H+ + Propanoate → ADP + Propanoyl phosphate in the cytosol. Acetate kinase (EC 2.7.2.1), encoded by ackA.
- D-Glycerate + NAD+ ⇌ H+ + Hydroxypyruvate + NADH in the cytosol. Hydroxypyruvate reductase (EC 1.1.1.81), encoded by yoaD.
- D-Xylose ⇌ D-Xylulose in the cytosol. Xylose isomerase (EC 5.3.1.5), encoded by xylA.
- ATP + D-Xylulose → ADP + D-Xylulose 5-phosphate in the cytosol. Xylulose kinase (EC 2.7.1.17), encoded by xylB.
- L-Ribulose 5-phosphate ⇌ D-Xylulose 5-phosphate in the cytosol. L-ribulose-5-phosphate 4-epimerase (EC 5.1.3.4), encoded by araD.
- D-Glucuronate ⇌ D-Fructuronate in the cytosol. Uronate isomerase (EC 5.3.1.12), encoded by uxaC.
- D-Mannonate + NAD+ ⇌ D-Fructuronate + H+ + NADH in the cytosol. D-mannonate oxidoreductase (EC 1.1.1.57), encoded by uxuB.
- D-Altronate → 2-Dehydro-3-deoxy-D-gluconate + H2O in the cytosol. Altronate hydrolase (EC 4.2.1.7), encoded by uxaA.
- 2-Dehydro-3-deoxy-D-gluconate + ATP → 2-Dehydro-3-deoxy-6-phospho-D-gluconate + ADP in the cytosol. 2-dehydro-3-deoxygluconate kinase (EC 2.7.1.45), encoded by kdgK.
- D-Arabinose ⇌ D-Ribulose in the cytosol. L-fucose isomerase (EC 5.3.1.3), no gene assigned.
- L-Arabinose ⇌ L-Ribulose in the cytosol. L-arabinose isomerase (EC 5.3.1.4), encoded by araA.
- ATP + L-Ribulose → ADP + L-Ribulose 5-phosphate in the cytosol. Ribulokinase (EC 2.7.1.16), encoded by araB.
- D-Mannose 6-phosphate ⇌ D-Mannose 1-phosphate in the cytosol. Phosphomannomutase (EC 5.4.2.8), encoded by pgcA.
- D-Galacturonate ⇌ D-Tagaturonate in the cytosol. Uronate isomerase (EC 5.3.1.12), encoded by uxaC.
- D-Altronate + NAD+ ⇌ H+ + NADH + D-Tagaturonate in the cytosol. Altronate oxidoreductase (EC 1.1.1.58), encoded by uxaB.
- N-Acetyl-D-glucosamine 6-phosphate + H2O ⇌ Acetate + D-Glucosamine 6-phosphate in the cytosol. N-acetylglucosamine-6-phosphate deacetylase (EC 3.5.1.25), encoded by nagA.
- Acetaldehyde + H2O + NAD+ ⇌ Acetate + 2 H+ + NADH in the cytosol. Aldehyde dehydrogenase (EC 1.2.1.3), encoded by vdhT or ywdH or dhaS or aldY or aldX.
- Acetate + Butanoyl-CoA ⇌ Butanoic acid + Acetyl-CoA in the cytosol. Acetoacetyl-CoA transferase, beta subunit (EC 2.8.3.8);Acetoacetyl-CoA transferase, alpha subunit (EC 2.8.3.8)(BSU19730), encoded by yodR and yodS.
- D-Glucosamine 6-phosphate + H2O → D-Fructose 6-phosphate + NH3 in the cytosol. Glucosamine-6-phosphate deaminase (EC 3.5.99.6), encoded by gamA or nagBA.
- ATP + D-Fructose 1-phosphate → ADP + D-Fructose 1,6-bisphosphate in the cytosol. 1-phosphofructokinase (EC 2.7.1.56)|Tagatose-6-phosphate kinase (EC 2.7.1.144), encoded by fruK.
- L-Rhamnose ⇌ L-Rhamnulose in the cytosol. L-rhamnose isomerase (EC 5.3.1.14), encoded by rhaA.
- ATP + L-Rhamnulose → ADP + L-Rhamnulose 1-phosphate in the cytosol. Rhamnulokinase (EC 2.7.1.5), encoded by rhaB.
- L-Rhamnulose 1-phosphate ⇌ Glycerone phosphate + (S)-Lactaldehyde in the cytosol. Predicted lactaldehyde dehydrogenase (EC 1.2.1.22)|Predicted rhamnulose-1-phosphate aldolase (EC 4.1.2.19), encoded by rhaE.
- Glycerone phosphate + H2O → Glycerone + H+ + Orthophosphate in the cytosol. Alkaline phosphatase (EC 3.1.3.1), encoded by phoB or phoA.
- D-Tagatose 1,6-bisphosphate ⇌ Glycerone phosphate + (2R)-2-Hydroxy-3-(phosphonooxy)-propanal in the cytosol. Tagatose-bisphosphate aldolase (EC 4.1.2.40), no gene assigned.
- 6-Phospho-5-dehydro-2-deoxy-D-gluconate ⇌ Glycerone phosphate + 3-Oxopropanoate in the cytosol. 5-keto-2-deoxy-D-gluconate-6 phosphate aldolase (EC 4.1.2.29), encoded by iolJ.
- 2-Deoxy-D-ribose 5-phosphate ⇌ Acetaldehyde + (2R)-2-Hydroxy-3-(phosphonooxy)-propanal in the cytosol. Deoxyribose-phosphate aldolase (EC 4.1.2.4), encoded by deoC.
- H2O + (S)-Lactaldehyde + NAD+ ⇌ 2 H+ + (S)-Lactate + NADH in the cytosol. Predicted lactaldehyde dehydrogenase (EC 1.2.1.22)|Predicted rhamnulose-1-phosphate aldolase (EC 4.1.2.19), encoded by rhaE.
- 2-Deoxy-D-ribose 1-phosphate ⇌ 2-Deoxy-D-ribose 5-phosphate in the cytosol. Phosphopentomutase (EC 5.4.2.7), encoded by deoB.
- ATP + Deoxyribose → 2-Deoxy-D-ribose 5-phosphate + ADP in the cytosol. Ribokinase (EC 2.7.1.15), encoded by rbsK.
- D-Glucarate → 5-Dehydro-4-deoxy-D-glucarate + H2O in the cytosol. Glucarate dehydratase (EC 4.2.1.40), encoded by gudD.
- 2,4,6/3,5-Pentahydroxycyclohexanone → 3,5/4-Trihydroxycyclohexa-1,2-dione + H2O in the cytosol. Inosose dehydratase (EC 4.2.1.44), encoded by iolE.
- FAD + 3-Methylbutanoyl-CoA ⇌ 3-Methylcrotonyl-CoA + FADH2 in the cytosol. Isovaleryl-CoA dehydrogenase (EC 1.3.99.10), encoded by ldeJ.
- 2-Methylcitrate ⇌ (Z)-But-2-ene-1,2,3-tricarboxylate + H2O in the cytosol. 2-methylcitrate dehydratase (EC 4.2.1.79), encoded by mmgE.
- (2S,3R)-3-Hydroxybutane-1,2,3-tricarboxylate ⇌ (Z)-But-2-ene-1,2,3-tricarboxylate + H2O in the cytosol. 2-methylisocitrate dehydratase (EC 4.2.1.99)|Aconitate hydratase (EC 4.2.1.3), encoded by citB.
- Galactitol 1-phosphate + NAD+ ⇌ H+ + NADH + D-Tagatose 6-phosphate in the cytosol. Galactitol-1-phosphate dehydrogenase (EC 1.1.1.251, 1.1.1.), no gene assigned.
- ATP + D-Tagatose 6-phosphate → ADP + D-Tagatose 1,6-bisphosphate in the cytosol. 1-phosphofructokinase (EC 2.7.1.56)|Tagatose-6-phosphate kinase (EC 2.7.1.144);6-phosphofructokinase (EC 2.7.1.11)(BSU29190), encoded by pfkA or fruK.
- D-Mannonate → 2-Dehydro-3-deoxy-D-gluconate + H2O in the cytosol. Mannonate dehydratase (EC 4.2.1.8), encoded by uxuA.
- D-Galactarate → 5-Dehydro-4-deoxy-D-glucarate + H2O in the cytosol. D-galactarate dehydratase (EC 4.2.1.42), encoded by garD.
- ATP + 2-Deoxy-5-keto-D-gluconic acid → ADP + 6-Phospho-5-dehydro-2-deoxy-D-gluconate in the cytosol. 5-keto-2-deoxygluconokinase (EC 2.7.1.92);5-keto-2-deoxygluconokinase B (EC 2.7.1.92)(BSU39750), encoded by iolC and iolB.
- (3S)-3-Hydroxyadipyl-CoA + NAD+ ⇌ H+ + NADH + 3-Oxoadipyl-CoA in the cytosol. 3-hydroxyacyl-CoA dehydrogenase (EC 1.1.1.35)|Enoyl-CoA hydratase [isoleucine degradation] (EC 4.2.1.17), encoded by fadN.
- NADP+ + Tetrahydropteridine ⇌ Dihydropteridine + H+ + NADPH in the cytosol. Dihydropteridine reductase (EC 1.5.1.34)|Oxygen-insensitive NAD(P)H nitroreductase (EC 1.-.-.-), encoded by hypO or ydgI or ydfN or noxC.
- H2O + UDP-N-acetyl-D-galactosamine → N-Acetyl-D-galactosamine 1-phosphate + UMP in the cytosol. 5'-nucleotidase (EC 3.1.3.5)|UDP-sugar hydrolase (EC 3.6.1.45), encoded by yunD.
- H2O + UDP-N-acetyl-D-glucosamine → N-Acetyl-D-glucosamine 1-phosphate + UMP in the cytosol. 5'-nucleotidase (EC 3.1.3.5)|UDP-sugar hydrolase (EC 3.6.1.45), encoded by yunD.
- H2O + UDP-glucuronate → D-Glucuronate 1-phosphate + UMP in the cytosol. 5'-nucleotidase (EC 3.1.3.5)|UDP-sugar hydrolase (EC 3.6.1.45), encoded by yunD.
- Amylose ⇌ Glycogen in the cytosol. 1,4-alpha-glucan (glycogen) branching enzyme, GH-13-type (EC 2.4.1.18), encoded by glgB.

Genes: ycsA, yunD, galE, vdhT, ywdH, dhaS, aldY, aldX, gamA, nagBA, treA, licH, bglA, glpK, gmuE, ydjE, pta, phoB, phoA, yogA, adhB, yhfP, adhA, deoC, galK, yodR, yodS, ackA, yoaD, xylA, rhaE, uxaC, uxaA, kdgK, maa, xylB, araA, pgcA, manA, pmiA, gmuF, nagA, fruK, rhaA, araB, uxuB, uxaB, mtlD, deoB, rbsK, gudD, iolE, rhaB, pfkA, sacA, ldeJ, mmgE, citB, iolJ, uxuA, garD, iolC, iolB, araD, fadN, hypO, ydgI, ydfN, noxC, mdxL, ycdG, glgB

Subsystem: Alternate Carbon Metabolism